2015_07_31_model (marichards/methanococcus): Pyruvate Metabolism II: Acetyl-CoA, Acetogenesis from Pyruvate
Organism: an organism or community that the file does not name
3 reactions and 2 genes.

1. ATP:acetate phosphotransferase (rxn00225_c0), EC 2.7.2.1, 2.7.2.15
   ADP + Acetylphosphate → H + Acetate + ATP  (cytosol)

2. Acetate:CoA ligase (AMP-forming) (rxn00175_c0), EC 6.2.1.1
   H + CoA + Acetate + ATP → Acetyl-CoA + PPi + AMP  (cytosol)
   Genes: mmp0148

3. Acetate:CoA ligase (ADP-forming) (rxn00172_c0), EC 6.2.1.13
   CoA + Acetate + ATP → Acetyl-CoA + Phosphate + ADP  (cytosol)
   Genes: mmp0253